One subsystem of Model Exported from COBRA Toolbox (emilpaulitz/PCM), a genome-scale metabolic model of an organism or community that the file does not name: 4 reactions and 35 genes.

reaction | equation | compartment | EC | gene rule | PMID
nicotinamide amidohydrolase | H2O, water + H+, proton + Nicotinamide -> Ammonia + Nicotinate | chloroplast | 3.5.1.19 | GRMZM2G022192_T01.CDS or GRMZM5G819320_T01.CDS or GRMZM2G022192_T03.CDS or GRMZM5G819320_T02.CDS or GRMZM2G022192_T02.CDS or GRMZM2G443495_T02.CDS or GRMZM2G053466_T07.CDS or GRMZM2G169087_T01.CDS or GRMZM2G117614_T01.CDS or GRMZM2G053466_T08.CDS or GRMZM2G117614_T04.CDS or GRMZM2G111309_T01.CDS or GRMZM2G053466_T04.CDS or GRMZM2G443495_T04.CDS or GRMZM2G443495_T05.CDS or GRMZM2G159542_T02.CDS or GRMZM2G117614_T03.CDS or GRMZM2G443495_T01.CDS or GRMZM2G053466_T03.CDS or GRMZM2G159542_T01.CDS or GRMZM2G053466_T01.CDS or GRMZM2G053466_T02.CDS or GRMZM2G103825_T01.CDS or GRMZM2G023023_T01.CDS or GRMZM2G053466_T06.CDS or GRMZM2G443495_T03.CDS or GRMZM2G117614_T02.CDS or GRMZM2G053466_T05.CDS | -
5-phospho-alpha-D-ribose 1-diphosphate:nicotinate ligase (ADP, diphosphate-forming) | H2O, water + Adenosine 5-triphosphate + 5-Phosphoribosyl 1-pyrophosphate + Nicotinate -> Adenosine 5-diphosphate + Orthophosphate + Diphosphate, Pyrophosphate + H+, proton + Nicotinic acid ribonucleotide | chloroplast | 6.3.4.21 | Potri.007G045400 or Potri.005G139800 | -
ATP:nicotinamide-nucleotide adenylyltransferase | Adenosine 5-triphosphate + H+, proton + Nicotinic acid ribonucleotide -> Diphosphate, Pyrophosphate + Deamino-NAD+ | chloroplast | 2.7.7.1, 2.7.7.18 | Potri.005G032300 or Potri.013G021900 or Potri.T047200 | -
deamido-NAD+:L-glutamine amido-ligase (AMP-forming) | H2O, water + Adenosine 5-triphosphate + Glutamine + Deamino-NAD+ -> NAD+ + Diphosphate, Pyrophosphate + Adenosine 5-monophosphate + Glutamate + H+, proton | chloroplast | 6.3.5.1 | Potri.003G143700 or Potri.001G087400 | -

Subsystem: MetaCyc:NAD salvage pathway V (PNC V cycle)